One subsystem of Path2Models BMID000000142699, a genome-scale metabolic model of Helicobacter pylori Shi112: 1 reaction and 1 gene.
The model assigns no subsystems; reactions are grouped by the KEGG pathway of their KEGG reaction, so a group may be only a fragment of its pathway. Arrows are two-way because the pipeline did not curate directions.

1. 2-Hydroxy-5-methyl-cis,cis-muconate 2-Oxo-5-methyl-cis-muconate isomerase, EC 5.3.2.-
   2-Hydroxy-5-methyl-cis,cis-muconate <=> 5-methyl-2-oxo-3-hexene-1,6-dioate  (intracellular)
   Genes: HPSH112_04800

Subsystem: Xylene degradation